One subsystem of pfal_GII (Chenmengpin/computational-biology), a genome-scale metabolic model of Plasmodium falciparum 3D7: 9 reactions and 3 genes.

1. adenylate cyclase, EC 4.6.1.1
   ATP => cAMP + Diphosphate  (cytosol)
   Genes: ACalpha or ACbeta

2. Cadaverine oxidase
   1,5-Diaminopentane + O2 => 5-Aminopentanoate + H+ + Ammonium  (cytosol)

3. 5-aminopentanoate:2-oxoglutarate aminotransferase, EC 2.6.1.48
   5-Aminopentanoate + 2-Oxoglutarate <=> L-Glutamate + 5-Oxopentanoate  (cytosol)

4. biomass
   0.00463 N-(hexadecanoyl)-sphing-4-enine-1-phosphocholine [Golgi] + 1.4e-05 Triacylglycerol(18:0/18:1(9Z)/16:0)or1-palmitoyl-2-stearoyl-3-oleoyl-glycerol [cytosol] + 0.010863 phosphatidylcholine(plasmodium,C16:0,C18:0) [cytosol] + 0.010863 phosphatidylcholine(plasmodium,C16:0,C20:4) [cytosol] + 0.006549 phosphatidylethanolamine(plasmodium,C20:4,C20:4) [cytosol] + 0.0032 N-(octadecanoyl)-sphing-4-enine-1-phosphocholine [Golgi] + 0.003171 N-(tetracosanoyl)-sphing-4-enine-1-phosphocholine [Golgi] + 4e-05 1-hexadecanoyl-2,3-dioctadecanoyl-sn-glycerol [cytosol] + 1.4e-05 1,2-dioctadecanoyl-3-(9Z-octadecenoyl)-sn-glycerol [cytosol] + 3.2e-05 1-(9Z-octadecenoyl)-2,3-di-(9Z,12Z-octadecadienoyl)-sn-glycerol [cytosol] + 0.0001 pentaglutamylfolate(THF) [cytosol] + 0.209 L-Alanine [cytosol] + 0.194 L-Arginine [cytosol] + 0.287 L-Asparagine [cytosol] + 0.217 L-Aspartate [cytosol] + 32.369 ATP [cytosol] + 0.0001 CoenzymeA [cytosol] + 0.071 CTP [cytosol] + 0.073 L-Cysteine [cytosol] + 0.015 dATP [cytosol] + 0.011 dCTP [cytosol] + 0.011 dGTP [cytosol] + 0.015 dTTP [cytosol] + 0.0001 Flavinadeninedinucleotideoxidized [cytosol] + 0.0001 GDP-L-fucose [cytosol] + 0.0001 GDP-D-mannose [cytosol] + 0.13 L-Glutamine [cytosol] + 0.306 L-Glutamate [cytosol] + 0.262 Glycine [cytosol] + 0.0001 Reducedglutathione [cytosol] + 0.085 GTP [cytosol] + 32.369 H2O [cytosol] + 0.108 L-Histidine [cytosol] + 0.222 L-Isoleucine [cytosol] + 0.326 L-Leucine [cytosol] + 0.358 L-Lysine [cytosol] + 0.08 L-Methionine [cytosol] + 0.0001 Nicotinamideadeninedinucleotide [cytosol] + 0.0001 Nicotinamideadeninedinucleotidephosphate [cytosol] + 0.000572 phosphatidylinositol(plasmodium,C16:0,C16:0) [cytosol] + 0.000572 phosphatidylinositol(plasmodium,C16:0,C18:0) [cytosol] + 0.000572 phosphatidylinositol(plasmodium,C16:0,C18:1) [cytosol] + 0.000772 phosphatidylinositol(plasmodium,C18:0,C18:0) [cytosol] + 0.000772 phosphatidylinositol(plasmodium,C18:0,C18:1) [cytosol] + 0.001741 phosphatidylinositol(plasmodium,C18:1,C18:1) [cytosol] + 0.010863 phosphatidylcholine(plasmodium,C16:0,C16:0) [cytosol] + 0.010863 phosphatidylcholine(plasmodium,C16:0,C18:1) [cytosol] + 0.010863 phosphatidylcholine(plasmodium,C16:0,C18:2) [cytosol] + 0.017954 phosphatidylcholine(plasmodium,C18:1,C18:1) [cytosol] + 0.017954 phosphatidylcholine(plasmodium,C18:1,C18:2) [cytosol] + 0.015775 phosphatidylcholine(plasmodium,C18:2,C18:2) [cytosol] + 0.006724 phosphatidylethanolamine(plasmodium,C16:0,C16:0) [cytosol] + 0.006724 phosphatidylethanolamine(plasmodium,C16:0,C18:1) [cytosol] + 0.006724 phosphatidylethanolamine(plasmodium,C16:0,C18:2) [cytosol] + 0.007206 phosphatidylethanolamine(plasmodium,C18:1,C18:1) [cytosol] + 0.007206 phosphatidylethanolamine(plasmodium,C18:1,C18:2) [cytosol] + 0.008869 phosphatidylethanolamine(plasmodium,C18:2,C18:2) [cytosol] + 0.169 L-Phenylalanine [cytosol] + 0.0001 Protoheme [cytosol] + 0.143 L-Proline [cytosol] + 0.001543 phosphatidylserine(plasmodium,C18:0,C18:1) [cytosol] + 0.001543 phosphatidylserine(plasmodium,C18:0,C20:4) [cytosol] + 0.001231 phosphatidylserine(plasmodium,C18:1,C18:1) [cytosol] + 0.001231 phosphatidylserine(plasmodium,C18:1,C20:4) [cytosol] + 0.001451 phosphatidylserine(plasmodium,C20:4,C20:4) [cytosol] + 0.044 Putrescine [cytosol] + 0.0001 Pyridoxal5-phosphate [cytosol] + 0.32 L-Serine [cytosol] + 0.027 Spermidine [cytosol] + 0.0001 Thiaminediphosphate [cytosol] + 0.171 L-Threonine [cytosol] + 0.025 L-Tryptophan [cytosol] + 0.159 L-Tyrosine [cytosol] + 0.072 UTP [cytosol] + 0.208 L-Valine [cytosol] + 0.01 cardiolipin(plasmodium) [mitochondria] + 0.0001 lipoate(proteinbound) [mitochondria] + 0.0001 Ubiquinol-8 [mitochondria] + 0.133 mannosyl,phosphoethanolaminyl,trimannosyl-glucosaminyl-acylphosphatidylinositol(plasmodium,C18:0,C18:1,C16:0) [endoplasmic reticulum] => 32.369 ADP [cytosol] + 32.369 H+ [cytosol] + 32.369 Phosphate [cytosol]

5. methylglyoxal synthase, EC 4.2.3.3
   Dihydroxyacetonephosphate => Methylglyoxal + Phosphate  (cytosol)

6. methyglyoxylate synthase 2 (from g3p)
   Glyceraldehyde3-phosphate => Methylglyoxal + Phosphate  (cytosol)

7. methyglyoxylate synthase 2 (from g3p, apicoplast)
   Glyceraldehyde3-phosphate => Methylglyoxal + Phosphate  (apicoplast)

8. methylglyoxal synthase (apicoplast)
   Dihydroxyacetonephosphate => Methylglyoxal + Phosphate  (apicoplast)

9. N-Methyltyramine methyltransferase (apicoplast)
   S-Adenosyl-L-methionine + N-Methyltyramine => S-Adenosyl-L-homocysteine + H+ + Hordenine  (apicoplast)
   Genes: KsgA2

Subsystem: Miscellaneous